Cardiolipin Biosynthesis CL(i-12:0/15:0/18:2(9Z,11Z)/22:0) (SMP0232384)

Organism: Homo sapiens
Category: Metabolite Pathway / Metabolic

Summary
Cardiolipin (CL) is an important component of the inner mitochondrial membrane where it constitutes about 20% of the total lipid composition. It is essential for the optimal function of numerous enzymes that are involved in mitochondrial energy metabolism (Wikipedia). Cardiolipin biosynthesis occurs mainly in the mitochondria, but there also exists an alternative synthesis route for CDP-diacylglycerol that takes place in the endoplasmic reticulum. This second route may supplement this pathway. All membrane-localized enzymes are coloured dark green in the image. First, dihydroxyacetone phosphate (or glycerone phosphate) from glycolysis is used by the cytosolic enzyme glycerol-3-phosphate dehydrogenase [NAD(+)] to synthesize sn-glycerol 3-phosphate. Second, the mitochondrial outer membrane enzyme glycerol-3-phosphate acyltransferase esterifies an acyl-group to the sn-1 position of sn-glycerol 3-phosphate to form 1-acyl-sn-glycerol 3-phosphate (lysophosphatidic acid or LPA). Third, the enzyme 1-acyl-sn-glycerol-3-phosphate acyltransferase converts LPA into phosphatidic acid (PA or 1,2-diacyl-sn-glycerol 3-phosphate) by esterifying an acyl-group to the sn-2 position of the glycerol backbone. PA is then transferred to the inner mitochondrial membrane to continue cardiolipin synthesis. Fourth, magnesium-dependent phosphatidate cytidylyltransferase catalyzes the conversion of PA into CDP-diacylglycerol. Fifth, CDP-diacylglycerol--glycerol-3-phosphate 3-phosphatidyltransferase synthesizes phosphatidylglycerophosphate (PGP). Sixth, phosphatidylglycerophosphatase and protein-tyrosine phosphatase dephosphorylates PGP to form phosphatidylglycerol (PG). Last, cardiolipin synthase catalyzes the synthesis of cardiolipin by transferring a phosphatidyl group from a second CDP-diacylglycerol to PG. It requires a divalent metal cation cofactor.

Proteins
Glycerol-3-phosphate dehydrogenase [NAD(+)], cytoplasmic (GPD1, P21695); 1-Acyl-sn-glycerol-3-phosphate acyltransferase epsilon (AGPAT5, Q9NUQ2); Phosphatidate cytidylyltransferase 2 (CDS2, O95674); CDP-diacylglycerol--glycerol-3-phosphate 3-phosphatidyltransferase, mitochondrial (PGS1, Q32NB8); Phosphatidylglycerophosphatase and protein-tyrosine phosphatase 1 (PTPMT1, Q8WUK0); Cardiolipin synthase (CRLS1, Q9UJA2); Glycerol-3-phosphate acyltransferase

Genes in the diagram
GPAM

Metabolites
Coenzyme A; Cytidine monophosphate; Cytidine triphosphate; Dihydroxyacetone phosphate; Glycerol 3-phosphate; Hydrogen Ion; Isododecanoyl-CoA; LysoPA(i-12:0/0:0); NAD; NADH; Pentadecanoyl-CoA; PG(16:0/16:0); Phosphate; Pyrophosphate; Water

Reactions among these elements
1. Dihydroxyacetone phosphate + NADH => Glycerol 3-phosphate + NAD; catalysed by Glycerol-3-phosphate dehydrogenase [NAD(+)], cytoplasmic (GPD1)
2. Isododecanoyl-CoA + Glycerol 3-phosphate => Coenzyme A + LysoPA(i-12:0/0:0); catalysed by Glycerol-3-phosphate acyltransferase (GPAM)

References
PMID 16678169, PMID 21173190, PMID 22409430, PMID 16460752, PMID 24549054, PMID 7772607, PMID 14702039, PMID 17974005